One subsystem of Automatically generated model for Zebrafish-Liver-het - Zebrafish-Liver-het (SimonLammmm/ad-pd-retinoid), a genome-scale metabolic model of an organism or community that the file does not name: 21 reactions.
The model file names no subsystems; reactions are grouped by the subsystem or pathway that their identifiers have in BiGG, VMH, KEGG or MetaCyc, so a group may be only a fragment of its pathway.

1. hexadecanoyl-CoA:NADP+ trans-2-oxidoreductase; [mitochondrial inner membrane], EC 1.3.1.38
   NADP+ [mitochondrial matrix] + Palmitoyl-CoA (n-C16:0CoA) [membrane] ⇌ NADPH [mitochondrial matrix] + H+ [mitochondrial matrix] + Trans-Hexadec-2-enoyl-CoA [mitochondrial matrix]

2. trans-Hex-2-enoyl-CoA reductase [mitochondrial inner membrane], EC 1.3.1.38
   NADPH + H+ + Trans-Hex-2-enoyl-CoA → NADP+ + Hexanoyl-CoA (n-C6:0CoA)  (mitochondrial matrix)

3. Hexanoyl-CoA:acetyl-CoA C-acyltransferase [mitochondria], EC 2.3.1.16
   Acetyl-CoA + Hexanoyl-CoA (n-C6:0CoA) ⇌ CoA + 3-Oxooctanoyl-CoA  (mitochondrial matrix)

4. Hexanoyl-CoA:acetyl-CoA C-acyltransferase [mitochondrial inner membrane], EC 2.3.1.16
   Acetyl-CoA + Hexanoyl-CoA (n-C6:0CoA) ⇌ CoA + 3-Oxooctanoyl-CoA  (mitochondrial matrix)

5. b-ketoacyl synthetase (palmitate, n-C16:0)  [cytosol], EC 2.3.1.85
   14 NADPH [cytoplasm] + Acetyl-CoA [cytoplasm] + 20 H+ [cytoplasm] + 7 Malonyl-CoA [cytoplasm] → 6 H2O [cytoplasm] + 14 NADP+ [cytoplasm] + 8 CoA [cytoplasm] + 7 CO2 [cytoplasm] + Hexadecanoate (n-C16:0) [membrane]

6. Acyl-CoA:acetyl-CoA C-acyltransferase [mitochondria], EC 2.3.1.16
   CoA + 3-Oxoacyl-CoA → Acetyl-CoA + Acyl-CoA  (mitochondrial matrix)

7. butanoyl-CoA:acetyl-CoA C-butanoyltransferase [mitochondria], EC 2.3.1.16
   Acetyl-CoA + Butanoyl-CoA ⇌ CoA + 3-Oxohexanoyl-CoA  (mitochondrial matrix)

8. butanoyl-CoA:acetyl-CoA C-butanoyltransferase [mitochondrial inner membrane], EC 2.3.1.16
   Acetyl-CoA + Butanoyl-CoA ⇌ CoA + 3-Oxohexanoyl-CoA  (mitochondrial matrix)

9. Octanoyl-CoA:acetyl-CoA C-acyltransferase [mitochondria], EC 2.3.1.16
   Acetyl-CoA + Octanoyl-CoA (n-C8:0CoA) ⇌ CoA + 3-Oxodecanoyl-CoA  (mitochondrial matrix)

10. Octanoyl-CoA:acetyl-CoA C-acyltransferase [mitochondrial inner membrane], EC 2.3.1.16
   Acetyl-CoA + Octanoyl-CoA (n-C8:0CoA) ⇌ CoA + 3-Oxodecanoyl-CoA  (mitochondrial matrix)

11. Lauroyl-CoA:acetyl-CoA C-acyltransferase [mitochondria], EC 2.3.1.16
   Acetyl-CoA + Dodecanoyl-CoA (n-C12:0CoA) ⇌ CoA + 3-Oxotetradecanoyl-CoA  (mitochondrial matrix)

12. Lauroyl-CoA:acetyl-CoA C-acyltransferase [mitochondrial inner membrane], EC 2.3.1.16
   Acetyl-CoA + Dodecanoyl-CoA (n-C12:0CoA) ⇌ CoA + 3-Oxotetradecanoyl-CoA  (mitochondrial matrix)

13. myristoyl-CoA:acetylCoA C-myristoyltransferase [mitochondrial inner membrane], EC 2.3.1.16
   Acetyl-CoA [mitochondrial matrix] + Tetradecanoyl-CoA (n-C14:0CoA) [membrane] ⇌ CoA [mitochondrial matrix] + 3-Oxohexadecanoyl-CoA [mitochondrial matrix]

14. myristoyl-CoA:acetylCoA C-myristoyltransferase [mitochondria], EC 2.3.1.16
   CoA [mitochondrial matrix] + 3-Oxohexadecanoyl-CoA [mitochondrial matrix] → Acetyl-CoA [mitochondrial matrix] + Tetradecanoyl-CoA (n-C14:0CoA) [membrane]

15. Decanoyl-CoA:acetyl-CoA C-acyltransferase [mitochondria], EC 2.3.1.16
   Acetyl-CoA + Decanoyl-CoA (n-C10:0CoA) ⇌ CoA + 3-Oxododecanoyl-CoA  (mitochondrial matrix)

16. Decanoyl-CoA:acetyl-CoA C-acyltransferase [mitochondrial inner membrane], EC 2.3.1.16
   Acetyl-CoA + Decanoyl-CoA (n-C10:0CoA) ⇌ CoA + 3-Oxododecanoyl-CoA  (mitochondrial matrix)

17. trans-Tetradec-2-enoyl-CoA reductase [peroxisomal membrane], EC 1.3.1.38
   NADP+ [peroxisomal matrix] + Tetradecanoyl-CoA (n-C14:0CoA) [membrane] → NADPH [peroxisomal matrix] + H+ [peroxisomal matrix] + Trans-Tetradec-2-enoyl-CoA [membrane]

18. acyl-CoA:NADP+ trans-2-oxidoreductase [mitochondrial inner membrane], EC 1.3.1.38
   NADP+ + Acyl-CoA ⇌ NADPH + H+ + (2E)-2-Enoyl-CoA  (mitochondrial matrix)

19. (3S)-3-Hydroxyacyl-CoA hydro-lyase [mitochondria], EC 4.2.1.17
   H2O + (2E)-2-Enoyl-CoA → (S)-3-Hydroxyacyl-CoA  (mitochondrial matrix)

20. (3S)-3-Hydroxyacyl-CoA:NAD+ oxidoreductase [mitochondria], EC 1.1.1.35, 1.1.1.211
   NAD+ + (S)-3-Hydroxyacyl-CoA ⇌ NADH + H+ + 3-Oxoacyl-CoA  (mitochondrial matrix)

21. Acyl-CoA:acetyl-CoA C-acyltransferase [mitochondrial inner membrane], EC 2.3.1.16
   CoA + 3-Oxoacyl-CoA → Acetyl-CoA + Acyl-CoA  (mitochondrial matrix)

Subsystem: Fatty acid elongation